UDP-N-acetylmuramoyl-pentapeptide biosynthesis I (meso-diaminopimelate containing) in an organism or community that the file does not name
Subsystem of filtered-Reactions.tbl (DriesClose/Validation-PaRMMoSaHN), a genome-scale metabolic model of an organism or community that the file does not name. It holds 8 reactions and 7 genes.

1. Phosphoenolpyruvate:UDP-N-acetyl-D-glucosamine 1-carboxyvinyl-transferase (rxn00461_c0), EC 2.5.1.7
   Phosphoenolpyruvate + UDP-N-acetylglucosamine → Phosphate + UDP-N-acetylglucosamine enolpyruvate  (cytosol)
   Genes: HFBJIN_02390 or HFBJIN_26170

2. UDP-N-acetylmuramate:NADP+ oxidoreductase (rxn02284_c0), EC 1.3.1.98, 1.1.1.158
   H+ + NADH + UDP-N-acetylglucosamine enolpyruvate → NAD + UDP-MurNAc  (cytosol)
   Genes: HFBJIN_24705

3. UDP-N-acetylmuramate:L-alanine ligase (ADP-forming) (rxn02286_c0), EC 6.3.2.8
   ATP + L-Alanine + UDP-MurNAc → Phosphate + H+ + ADP + UDP-N-acetylmuramoyl-L-alanine  (cytosol)
   Genes: HFBJIN_00440

4. UDP-N-acetylmuramoyl-L-alanine:D-glutamate ligase(ADP-forming) (rxn02008_c0), EC 6.3.2.9
   ATP + D-Glutamate + UDP-N-acetylmuramoyl-L-alanine → Phosphate + H+ + ADP + UDP-N-acetylmuramoyl-L-alanyl-D-glutamate  (cytosol)
   Genes: HFBJIN_00660

5. UDP-N-acetylmuramoyl-L-alanyl-D-glutamate:(L)-meso-2,6-diaminoheptanedioate gamma-ligase (ADP-forming) (rxn02011_c0), EC 6.3.2.13
   ATP + meso-2,6-Diaminopimelate + UDP-N-acetylmuramoyl-L-alanyl-D-glutamate → Phosphate + H+ + ADP + UDP-N-acetylmuramoyl-L-alanyl-D-gamma-glutamyl-meso-2-6-diaminopimelate  (cytosol)
   Genes: HFBJIN_07295

6. UDP-N-acetylmuramoyl-L-alanyl-D-glutamyl-meso-2,6-diaminoheptanedioate:D-alanyl-D-alanine ligase(ADP-forming) (rxn03164_c0), EC 6.3.2.10
   ATP + UDP-N-acetylmuramoyl-L-alanyl-D-gamma-glutamyl-meso-2-6-diaminopimelate + Ala-Ala → Phosphate + H+ + ADP + UDP-N-acetylmuramoyl-L-alanyl-D-glutamyl-6-carboxy-L-lysyl-D-alanyl- D-alanine  (cytosol)
   Genes: HFBJIN_08555

7. UDP-N-acetylmuramate:NADP+ oxidoreductase (rxn02285_c0), EC 1.3.1.98, 1.1.1.158
   H+ + NADPH + UDP-N-acetylglucosamine enolpyruvate → NADP + UDP-MurNAc  (cytosol)
   Genes: HFBJIN_24705

8. UDP-N-acetylmuramoyl-L-alanyl-D-glutamyl-L-lysine:alanyl-D-alanine ligase (ADP-forming) (rxn03140_c0), EC 6.3.2.10
   ATP + Ala-Ala + UDP-N-acetylmuramoyl-L-alanyl-D-glutamyl-L-lysine → Phosphate + H+ + ADP + UDP-N-acetylmuramoyl-L-alanyl-D-glutamyl-L-lysyl-D-alanyl-D-alanine  (cytosol)
   Genes: HFBJIN_08555

Genes: HFBJIN_02390, HFBJIN_26170, HFBJIN_00660, HFBJIN_07295, HFBJIN_24705, HFBJIN_00440, HFBJIN_08555